One subsystem of all_models_refined (auz107/DS_Lab), a genome-scale metabolic model of Klebsiella pneumoniae: 21 reactions and 21 genes.

reaction | equation | compartment | EC | gene rule | PMID
homoserine O-succinyltransferase | L-Homoserine + Succinyl-CoA -> Coenzyme A + O-Succinyl-L-homoserine | cytosol | 2.3.1.46 | KPN_04394 | -
O-succinylhomoserine lyase (L-cysteine) | L-Cysteine + O-Succinyl-L-homoserine -> L-Cystathionine + H+ + Succinate | cytosol | 2.5.1.48 | KPN_04233 | -
cystathionine g-lyase | L-Cystathionine + H2O -> 2-Oxobutanoate + L-Cysteine + Ammonium | cytosol | 4.4.1.1 | KPN_03410 | -
cystathionine b-lyase | L-Cystathionine + H2O -> L-Homocysteine + Ammonium + Pyruvate | cytosol | 4.4.1.8 | KPN_01511 or KPN_03428 | -
adenosylhomocysteinase | S-Adenosyl-L-homocysteine + H2O <-> Adenosine + L-Homocysteine | cytosol | - | KPN_02462 | -
homocysteine S-methyltransferase | S-Adenosyl-L-methionine + L-Homocysteine -> S-Adenosyl-L-homocysteine + H+ + L-Methionine | cytosol | 2.1.1, 2.1.1.10 | KPN_00310 | -
S-adenosylhomocysteine nucleosidase | S-Adenosyl-L-homocysteine + H2O -> Adenine + S-Ribosyl-L-homocysteine | cytosol | 3.2.2.9 | KPN_00175 | -
S-ribosylhomocysteine cleavage enzyme | S-Ribosyl-L-homocysteine -> 4,5-dihydroxy-2,3-pentanedione + L-Homocysteine | cytosol | 4.4.1.21 | KPN_03018 | -
Homocysteine Methyltransferase | L-Homocysteine + S-Methyl-L-methionine -> H+ + 2 L-Methionine | cytosol | 2.1.1.10 | KPN_00310 | -
methionine adenosyltransferase | ATP + H2O + L-Methionine -> S-Adenosyl-L-methionine + Phosphate + Diphosphate | cytosol | 2.5.1.6 | KPN_03375 | -
methionine synthase | 5-Methyltetrahydrofolate + L-Homocysteine -> H+ + L-Methionine + 5,6,7,8-Tetrahydrofolate | cytosol | 2.1.1.13 | KPN_04325 or KPN_04399 | -
L-methionine-S-oxide reductase | L-Methionine Sulfoxide + Reduced thioredoxin -> H2O + L-Methionine + Oxidized thioredoxin | cytosol | 1.8.4.13, 1.8.4.14 | KPN_04615 and KPN_04282 or KPN_04615 and KPN_02905 | -
L-methionine-R-sulfoxide reductase | L-methionine-R-sulfoxide + Reduced thioredoxin -> H2O + L-Methionine + Oxidized thioredoxin | cytosol | 1.8.4.14 | KPN_01198 and KPN_02905 or KPN_01198 and KPN_04282 | -
5-methylthioribose kinase | 5-Methylthio-D-ribose + ATP -> 5-Methylthio-5-deoxy-D-ribose 1-phosphate + ADP + H+ | cytosol | 2.7.1.100 | KPN_00626 | -
5-methylthioribose-1-phosphate isomerase | 5-Methylthio-5-deoxy-D-ribose 1-phosphate <-> 5-Methylthio-5-deoxy-D-ribulose 1-phosphate | cytosol | 5.3.1.23 | KPN_00627 | -
5-Methylthio-5-deoxy-D-ribulose 1-phosphate dehydratase | 5-Methylthio-5-deoxy-D-ribulose 1-phosphate -> 2,3-diketo-5-methylthio-1-phosphopentane + H2O | cytosol | 4.2.1.109 | - | -
acireductone synthase | 2,3-diketo-5-methylthio-1-phosphopentane -> 2-Hydroxy-3-keto-5-methylthiopentenyl-1-phosphate | cytosol | - | - | -
E-1 enolase-phosphatase | H2O + 2-Hydroxy-3-keto-5-methylthiopentenyl-1-phosphate -> 1,2-Dihydroxy-5-(methylthio)pent-1-en-3-one + Phosphate | cytosol | 3.1.3.77 | - | -
acireductone dioxygenase | 1,2-Dihydroxy-5-(methylthio)pent-1-en-3-one + O2 -> 4-Methylthio-2-oxobutanoate + Formate + H+ | cytosol | 1.13.11.54 | - | -
methionine transaminase | 4-Methylthio-2-oxobutanoate + L-Glutamate -> 2-Oxoglutarate + H+ + L-Methionine | cytosol | 2.6.1.5, 2.6.1.57 | KPN_01365 or KPN_04441 | -
acireductone dioxygenase | 1,2-Dihydroxy-5-(methylthio)pent-1-en-3-one + O2 -> Carbon monoxide + Formate + H+ + 3-methylthiopropionate | cytosol | 1.13.11.53 | KPN_00643 | -

Genes: KPN_02462, KPN_00175, KPN_01365, KPN_04441, KPN_00643, KPN_03410, KPN_01511, KPN_03428, KPN_00310, KPN_04394, KPN_03375, KPN_04325, KPN_04399, KPN_04615, KPN_04282, KPN_02905, KPN_01198, KPN_00627, KPN_00626, KPN_03018, KPN_04233

Subsystem: Methionine Metabolism